A KEGG organism pathway
Organism: vog
Derived from the reference map by orthology, which does not show that the pathway is active here.
Only part of this genome's gene assignments is listed here.

[Reactions]
O-Phospho-L-serine <=> 3-Phosphonooxypyruvate. O-Phospho-L-serine + 2-Oxoglutarate <=> 3-Phosphonooxypyruvate + L-Glutamate (R04173, EC 2.6.1.52). Catalysed by phosphoserine aminotransferase: serC (LCH97_05245).
3-Phosphonooxypyruvate <=> 3-Phospho-D-glycerate. 3-Phospho-D-glycerate + NAD+ <=> 3-Phosphonooxypyruvate + NADH + H+ (R01513, EC 1.1.1.95). Catalysed by D-3-phosphoglycerate dehydrogenase / 2-oxoglutarate reductase: LCH97_10995.
(2R)-3-Sulfolactate <=> 3-Sulfopyruvate. (2R)-3-Sulfolactate + NAD+ <=> 3-Sulfopyruvate + NADH + H+ (R07136, EC 1.1.1.37). Catalysed by malate dehydrogenase: LCH97_08450.

The pathway described above: Cysteine and methionine metabolism - vog
KEGG pathway vog00270
Class: Metabolism > Amino acid metabolism
